Carbohydrate Metabolism in an organism or community that the file does not name
Subsystem of SRR9205927.asm1 (Gibbons-Lab/2021_microbiome_course_data), a genome-scale metabolic model of an organism or community that the file does not name. It holds 8 reactions and 5 genes.
The model file names no subsystems; reactions are grouped by the subsystem or pathway that their identifiers have in BiGG, VMH, KEGG or MetaCyc, so a group may be only a fragment of its pathway.

- Acetate + ATP => Acetyl adenylate + Diphosphate in the cytosol. Acetate CoA ligase AMP-forming, encoded by k141_19_76.
- Acetyl adenylate + Coenzyme A <=> Acetyl-CoA + AMP in the cytosol. Acetyl adenylate CoA ligase AMP-forming, encoded by k141_19_76.
- D-Glucose <=> Beta-D-Glucose in the cytosol. Alpha-D-Glucose 1-epimerase, no gene assigned.
- ATP + Beta-D-Glucose => ADP + Beta D glucose 6 phosphate + H+ in the cytosol. ATP D-glucose 6-phosphotransferase, encoded by k141_90_57.
- ATP + D-Gluconate => 6-Phospho-D-gluconate + ADP + H+ in the cytosol. Gluconokinase, encoded by k141_53_149.
- Alpha D-glucose <=> D-Glucose in the cytosol. Aldose 1-epimerase (EC 5.1.3.3), encoded by k141_61_27.
- ATP + D-Glucose => ADP + D-Glucose 6-phosphate + H+ in the cytosol. Hexokinase (D-glucose:ATP), encoded by k141_90_57.
- ATP + D-Ribose => ADP + Alpha-D-Ribose 5-phosphate + H+ in the cytosol. Ribokinase reversible, encoded by k141_96_44.

Genes: k141_19_76, k141_90_57, k141_53_149, k141_61_27, k141_96_44